A KEGG organism pathway
Organism: Streptomyces sp. VN1 (Prokaryotes > Bacteria > Actinomycetota > Streptomyces)
Projected from a reference pathway through KEGG orthologs, so not all of it need apply to this organism.
Only part of this genome's gene assignments is listed here.

## Genes
* ruvC (EZV63_05805): crossover junction endodeoxyribonuclease RuvC [K01159; EC 3.1.21.10]
* dnaB (EZV63_17520): replicative DNA helicase [K02314; EC 5.6.2.3]
* polA (EZV63_08180): DNA polymerase I [K02335; EC 2.7.7.7]
* holA (EZV63_10975): DNA polymerase III subunit delta [K02340; EC 2.7.7.7]
* ruvB (EZV63_05795): holliday junction DNA helicase RuvB [K03551; EC 5.6.2.4]
* recA (EZV63_26875): recombination protein RecA [K03553]
* recX (EZV63_26880): regulatory protein [K03565]
* recO (EZV63_10760): DNA repair protein RecO (recombination protein O) [K03584]
* recF (EZV63_17700): DNA replication and repair protein RecF [K03629]
* recN (EZV63_07100): DNA repair protein RecN (Recombination protein N) [K03631]
* recQ (EZV63_21210): DNA helicase RecQ [K03654; EC 5.6.2.4]
* recG (EZV63_26035): ATP-dependent DNA helicase RecG [K03655; EC 5.6.2.4]

The pathway described above: Homologous recombination - Streptomyces sp. VN1
KEGG pathway strv03440
Class: Genetic Information Processing > Replication and repair
